A KEGG organism pathway
Organism: Bacillus velezensis FZB42 (Prokaryotes > Bacteria > Bacilli > Bacillus)
The steps and any description are KEGG's general ones. This genome's genes are matched to them by orthology.

[Reactions]
  D-Fructose 6-phosphate <=> D-Mannose 6-phosphate. D-Mannose 6-phosphate <=> D-Fructose 6-phosphate (R00772, EC 5.3.1.8). Catalysed by mannose-6-phosphate isomerase: manA (RBAM_024190), manA (RBAM_032910), manA (RBAM_035920).
  D-Fructose => D-Fructose 6-phosphate. ATP + D-Fructose <=> ADP + D-Fructose 6-phosphate (R00760, EC 2.7.1.4). Catalysed by fructokinase: RBAM_006560, RBAM_035910.
  D-Fructose 6-phosphate => D-Fructose 1,6-bisphosphate. ATP + D-Fructose 6-phosphate <=> ADP + D-Fructose 1,6-bisphosphate (R00756, EC 2.7.1.11). Catalysed by 6-phosphofructokinase 1: RBAM_026240.
  D-Fructose 1,6-bisphosphate => D-Fructose 6-phosphate. D-Fructose 1,6-bisphosphate + H2O <=> D-Fructose 6-phosphate + Orthophosphate (R00762, EC 3.1.3.11). Catalysed by fructose-1,6-bisphosphatase II: glpX (RBAM_034250); fructose-1,6-bisphosphatase III: RBAM_037000.
  D-Fructose 1,6-bisphosphate <=> D-Glyceraldehyde 3-phosphate. D-Fructose 1,6-bisphosphate <=> Glycerone phosphate + D-Glyceraldehyde 3-phosphate (R01068, EC 4.1.2.13). Catalysed by fructose-bisphosphate aldolase, class II: RBAM_034280.
  D-Glyceraldehyde 3-phosphate <=> Glycerone phosphate (R01015, EC 5.3.1.1). Catalysed by triosephosphate isomerase (TIM): RBAM_031280.
  D-Fructose 1-phosphate <=> Glycerone phosphate + D-Glyceraldehyde (R02568, EC 4.1.2.13). Catalysed by fructose-bisphosphate aldolase, class II: RBAM_034280.
  D-Fructose 1-phosphate => D-Fructose 1,6-bisphosphate. ATP + D-Fructose 1-phosphate <=> ADP + D-Fructose 1,6-bisphosphate (R13203, EC 2.7.1.56). Catalysed by 1-phosphofructokinase: pfkB (RBAM_014130).
  D-Fructose => D-Fructose 1-phosphate. Protein N(pi)-phospho-L-histidine + D-Fructose <=> Protein histidine + D-Fructose 1-phosphate (R03232, EC 2.7.1.202). Catalysed by fructose PTS system EIIBC or EIIC component: RBAM_014140.
  D-Mannose => D-Mannose 6-phosphate. Protein N(pi)-phospho-L-histidine + D-Mannose <=> Protein histidine + D-Mannose 6-phosphate (R02630, EC 2.7.1.191). Catalysed by mannose PTS system EIIBCA component: RBAM_024200.
  1,4-beta-D-Mannan => D-Mannose. 1,4-beta-D-Mannan + (n-1) H2O <=> n D-Mannose (R01332, EC 3.2.1.78). Catalysed by mannan endo-1,4-beta-mannosidase: RBAM_035930.
  D-Sorbitol <=> D-Fructose. D-Sorbitol + NAD+ <=> D-Fructose + NADH + H+ (R00875, EC 1.1.1.14). Catalysed by L-iditol 2-dehydrogenase: RBAM_006540.
  alpha-D-Glucose <=> D-Fructose (R00878, EC 5.3.1.5). Catalysed by xylose isomerase: xylA (RBAM_017350).
  D-Allose 6-phosphate <=> D-Allulose 6-phosphate (R09030, EC 5.3.1.6). Catalysed by ribose 5-phosphate isomerase B: rpiB (RBAM_034080).
  D-Mannitol 1-phosphate <=> D-Fructose 6-phosphate. D-Mannitol 1-phosphate + NAD+ <=> D-Fructose 6-phosphate + NADH + H+ (R00758, EC 1.1.1.17). Catalysed by mannitol-1-phosphate 5-dehydrogenase: RBAM_004250.
  Mannitol => D-Mannitol 1-phosphate. Protein N(pi)-phospho-L-histidine + Mannitol <=> Protein histidine + D-Mannitol 1-phosphate (R02704, EC 2.7.1.197). Catalysed by mannitol PTS system EIIA component: RBAM_004240; mannitol PTS system EIICBA or EIICB component: RBAM_004230.

Name of this pathway: Fructose and mannose metabolism - Bacillus velezensis FZB42
KEGG pathway bay00051
Class: Metabolism > Carbohydrate metabolism
